Nucleotide Salvage Pathway in an organism or community that the file does not name
Subsystem of lane121s003986_megahit (franciscozorrilla/soil_auxo), a genome-scale metabolic model of an organism or community that the file does not name. It holds 88 reactions and 60 genes.
The model file names no subsystems; reactions are grouped by the subsystem or pathway that their identifiers have in BiGG, VMH, KEGG or MetaCyc, so a group may be only a fragment of its pathway.

reaction | equation | compartment | EC | gene rule | PMID
2',3'-cyclic-nucleotide phosphodiesterase (UMP) (periplasm) | 2',3'-Cyclic UMP + H2O -> 3 UMP + H+ | periplasm | 3.1.4.16 | k141_45_flag_0_multi_265_9761_len_133440_49 | -
3'-nucleotidase (UMP) (periplasm) | 3 UMP + H2O -> Phosphate + Uridine | periplasm | 3.1.3.6 | k141_45_flag_0_multi_265_9761_len_133440_49 | -
2',3'-cyclic-nucleotide phosphodiesterase (CMP) (periplasm) | 2',3'-Cyclic CMP + H2O -> 3 CMP + H+ | periplasm | 3.1.4.16 | k141_45_flag_0_multi_265_9761_len_133440_49 | -
3'-nucleotidase (CMP) (periplasm) | 3 CMP + H2O -> Cytidine + Phosphate | periplasm | 3.1.3.6 | k141_45_flag_0_multi_265_9761_len_133440_49 | -
2',3'-cyclic-nucleotide phosphodiesterase (AMP) (periplasm) | 2',3'-Cyclic AMP + H2O -> 3 AMP + H+ | periplasm | 3.1.4.16 | k141_45_flag_0_multi_265_9761_len_133440_49 | -
3'-nucleotidase (AMP) (periplasm) | 3 AMP + H2O -> Adenosine + Phosphate | periplasm | 3.1.3.6 | k141_45_flag_0_multi_265_9761_len_133440_49 | -
2',3'-cyclic-nucleotide phosphodiesterase (GMP) (periplasm) | 2',3'-Cyclic GMP + H2O -> Guanosine 3 phosphate + H+ | periplasm | 3.1.4.16 | k141_45_flag_0_multi_265_9761_len_133440_49 | -
3'-nucleotidase (GMP) (periplasm) | Guanosine 3 phosphate + H2O -> Guanosine + Phosphate | periplasm | 3.1.3.6 | k141_45_flag_0_multi_265_9761_len_133440_49 | -
Adenylate kinase | AMP + ATP <-> 2 ADP | cytosol | 2.7.4.3 | k141_60_flag_0_multi_259_7591_len_25947_14 | -
Adentylate kinase (GTP) | AMP + GTP <-> ADP + GDP | cytosol | 2.7.4.10, 2.7.4.4 | k141_60_flag_0_multi_259_7591_len_25947_14 | -
ADPribose diphosphatase | ADPribose + H2O -> AMP + 2 H+ + Alpha-D-Ribose 5-phosphate | cytosol | 3.6.1.13 | k141_35_flag_1_multi_266_8995_len_129818_77 or k141_67_flag_1_multi_266_0000_len_248294_62 | -
AMP nucleosidase | AMP + H2O -> Adenine + Alpha-D-Ribose 5-phosphate | cytosol | 3.2.2.4 | k141_38_flag_0_multi_266_9805_len_163777_9 | -
Adenine phosphoribosyltransferase | Adenine + 5-Phospho-alpha-D-ribose 1-diphosphate -> AMP + Diphosphate | cytosol | 2.4.2.7, 2.4.2.8 | k141_45_flag_0_multi_265_9761_len_133440_19 or k141_8_flag_1_multi_265_0000_len_30295_14 | -
Ap4A synthetase | 2 ATP + H+ -> P1,P4-Bis(5'-adenosyl) tetraphosphate + Diphosphate | cytosol | 2.7.7 | k141_67_flag_1_multi_266_0000_len_248294_201 | -
Ap4A hydrolase | P1,P4-Bis(5'-adenosyl) tetraphosphate + H2O -> 2 ADP + 2 H+ | cytosol | 3.6.1.41 | k141_49_flag_1_multi_267_0000_len_207387_88 or k141_62_flag_0_multi_264_0199_len_759741_55 | -
ATP amine hydrolysis (spontaneous) | ATP + H2O + H+ -> ITP + Ammonium | cytosol | 3.5.4.17, 3.5.4.18 | none (spontaneous) | -
Adentylate kinase (ITP) | AMP + ITP <-> ADP + IDP | cytosol | - | k141_60_flag_0_multi_259_7591_len_25947_14 | -
Nucleoside-triphosphatase (ITP) | H2O + ITP -> H+ + IDP + Phosphate | cytosol | 3.6.1.5 | k141_57_flag_0_multi_256_9665_len_387475_59 or k141_59_flag_0_multi_267_0000_len_79718_48 | -
Nucleoside triphosphate pyrophosphorylase (itp) | H2O + ITP -> H+ + IMP + Diphosphate | cytosol | 3.6.1.-, 3.6.1.8, 3.6.1.9 | k141_42_flag_0_multi_267_4685_len_96086_71 | -
5'-nucleotidase (IMP) | H2O + IMP -> Inosine + Phosphate | cytosol | 3.1.3.5, 3.1.3.99 | k141_68_flag_0_multi_264_9771_len_276970_131 | -
Inosine hydrolase | H2O + Inosine -> Hypoxanthine + D-Ribose | cytosol | 3.2.2.1, 3.2.2.2, 3.2.2.8 | k141_50_flag_1_multi_256_0000_len_29778_10 | -
Hypoxanthine dehydrogenase | H2O + Hypoxanthine + NAD+ -> H+ + NADH + Xanthine | cytosol | 1.17.1.4 | k141_20_flag_0_multi_260_8889_len_56284_53 or k141_35_flag_1_multi_266_8995_len_129818_68 or k141_35_flag_1_multi_266_8995_len_129818_69 or k141_74_flag_0_multi_276_0000_len_471354_221 or (k141_74_flag_0_multi_276_0000_len_471354_221 and k141_74_flag_0_multi_276_0000_len_471354_222) or (k141_74_flag_0_multi_276_0000_len_471354_187 and k141_74_flag_0_multi_276_0000_len_471354_188 and k141_74_flag_0_multi_276_0000_len_471354_222) | -
Xanthine dehydrogenase | H2O + NAD+ + Xanthine -> H+ + NADH + Urate | cytosol | 1.17.1.4 | k141_20_flag_0_multi_260_8889_len_56284_53 or k141_35_flag_1_multi_266_8995_len_129818_68 or k141_35_flag_1_multi_266_8995_len_129818_69 or k141_74_flag_0_multi_276_0000_len_471354_221 or (k141_74_flag_0_multi_276_0000_len_471354_221 and k141_74_flag_0_multi_276_0000_len_471354_222) or (k141_74_flag_0_multi_276_0000_len_471354_187 and k141_74_flag_0_multi_276_0000_len_471354_188 and k141_74_flag_0_multi_276_0000_len_471354_222) | -
Xanthine phosphoribosyltransferase | 5-Phospho-alpha-D-ribose 1-diphosphate + Xanthine -> Diphosphate + Xanthosine 5'-phosphate | cytosol | 2.4.2.22, 2.4.2.8 | - | -
5'-nucleotidase (XMP) | H2O + Xanthosine 5'-phosphate -> Phosphate + Xanthosine | cytosol | 3.1.3.5 | k141_45_flag_0_multi_265_9761_len_133440_49 or k141_68_flag_0_multi_264_9771_len_276970_131 | -
Xanthosine hydrolase | H2O + Xanthosine -> D-Ribose + Xanthine | cytosol | 3.2.2.1 | k141_50_flag_1_multi_256_0000_len_29778_10 | -
Hypoxanthine phosphoribosyltransferase (Hypoxanthine) | Hypoxanthine + 5-Phospho-alpha-D-ribose 1-diphosphate -> IMP + Diphosphate | cytosol | 2.4.2.8 | k141_23_flag_0_multi_261_9546_len_69157_37 | -
Purine-nucleoside phosphorylase (Deoxyinosine) | Deoxyinosine + Phosphate <-> 2-Deoxy-D-ribose 1-phosphate + Hypoxanthine | cytosol | 2.4.2.1, 2.4.2.4 | - | -
Deoxyuridine phosphorylase | Deoxyuridine + Phosphate <-> 2-Deoxy-D-ribose 1-phosphate + Uracil | cytosol | 2.4.2.1, 2.4.2.2, 2.4.2.3, 2.4.2.4 | - | -
Thymidine phosphorylase | Phosphate + Thymidine <-> 2-Deoxy-D-ribose 1-phosphate + Thymine | cytosol | 2.4.2.2, 2.4.2.4 | - | -
Uracil phosphoribosyltransferase | 5-Phospho-alpha-D-ribose 1-diphosphate + Uracil -> Diphosphate + UMP | cytosol | 2.4.2.9 | k141_62_flag_0_multi_264_0199_len_759741_658 | -
5'-nucleotidase (UMP) | H2O + UMP -> Phosphate + Uridine | cytosol | 3.1.3.5 | k141_45_flag_0_multi_265_9761_len_133440_49 or k141_62_flag_0_multi_264_0199_len_759741_25 or k141_68_flag_0_multi_264_9771_len_276970_131 | -
UMP kinase | ATP + UMP <-> ADP + UDP | cytosol | 2.7.4.14, 2.7.4.22, 2.7.4.4 | k141_20_flag_0_multi_260_8889_len_56284_35 or k141_67_flag_1_multi_266_0000_len_248294_187 | -
Cytosine deaminase | Cytosine + H2O + H+ -> Ammonium + Uracil | cytosol | 3.5.4.1 | k141_57_flag_0_multi_256_9665_len_387475_64 or k141_60_flag_0_multi_259_7591_len_25947_11 | -
Cytidylate kinase (CMP) | ATP + CMP <-> ADP + CDP | cytosol | 2.7.4.14, 2.7.4.25 | k141_67_flag_1_multi_266_0000_len_248294_187 | -
Ribonucleoside-diphosphate reductase (CDP) | CDP + Reduced thioredoxin -> DCDP + H2O + Oxidized thioredoxin | cytosol | 1.17.4.1 | k141_38_flag_0_multi_266_9805_len_163777_34 or k141_57_flag_0_multi_256_9665_len_387475_77 or k141_62_flag_0_multi_264_0199_len_759741_28 or k141_67_flag_1_multi_266_0000_len_248294_30 or (k141_45_flag_0_multi_265_9761_len_133440_96 and k141_45_flag_0_multi_265_9761_len_133440_97) | -
Cytidylate kinase (dCMP) | ATP + DCMP <-> ADP + DCDP | cytosol | 2.7.4.13, 2.7.4.14, 2.7.4.25 | k141_67_flag_1_multi_266_0000_len_248294_187 | -
Ribonucleoside-diphosphate reductase (CDP) (glutaredoxin) | CDP + Glutaredoxin (reduced) -> DCDP + Glutaredoxin (oxidized) + H2O | cytosol | - | k141_67_flag_1_multi_266_0000_len_248294_180 or k141_68_flag_0_multi_264_9771_len_276970_161 or k141_71_flag_0_multi_256_9951_len_625144_402 | -
Diguanylate cyclase | 2 GTP -> Cyclic diguanosine monophosphate + 2 Diphosphate | cytosol | - | k141_35_flag_1_multi_266_8995_len_129818_25 or k141_49_flag_1_multi_267_0000_len_207387_64 or k141_57_flag_0_multi_256_9665_len_387475_190 or k141_57_flag_0_multi_256_9665_len_387475_320 or k141_62_flag_0_multi_264_0199_len_759741_39 or k141_62_flag_0_multi_264_0199_len_759741_431 or k141_68_flag_0_multi_264_9771_len_276970_20 or k141_69_flag_0_multi_274_9595_len_162335_57 or k141_71_flag_0_multi_256_9951_len_625144_247 or k141_71_flag_0_multi_256_9951_len_625144_37 or k141_71_flag_0_multi_256_9951_len_625144_448 or k141_74_flag_0_multi_276_0000_len_471354_161 or k141_74_flag_0_multi_276_0000_len_471354_162 | -
GTP amine hydrolysis (spontaneous) | GTP + H2O + H+ -> Ammonium + XTP | cytosol | - | none (spontaneous) | -
Nucleoside triphosphate pyrophosphorylase (xtp) | H2O + XTP -> H+ + Diphosphate + Xanthosine 5'-phosphate | cytosol | 3.6.1.-, 3.6.1.66 | k141_42_flag_0_multi_267_4685_len_96086_71 | -
Guanine phosphoribosyltransferase | Guanine + 5-Phospho-alpha-D-ribose 1-diphosphate -> GMP + Diphosphate | cytosol | 2.4.2.22, 2.4.2.7, 2.4.2.8 | k141_23_flag_0_multi_261_9546_len_69157_37 or k141_45_flag_0_multi_265_9761_len_133440_19 or k141_8_flag_1_multi_265_0000_len_30295_14 | -
Guanylate kinase (GMP:ATP) | ATP + GMP <-> ADP + GDP | cytosol | 2.7.4.8 | k141_42_flag_0_multi_267_4685_len_96086_84 | -
5'-nucleotidase (GMP) | GMP + H2O -> Guanosine + Phosphate | cytosol | 3.1.3.5 | k141_45_flag_0_multi_265_9761_len_133440_49 or k141_68_flag_0_multi_264_9771_len_276970_131 | -
Linear diguanylate phosphodiesterase | 5-Phosphoguanylyl(3->5)guanosine + H2O -> 2 GMP + H+ | cytosol | - | - | -
Nucleoside-diphosphate kinase (ATP:UDP) | ATP + UDP <-> ADP + UTP | cytosol | 2.7.4.6 | - | -
Nucleoside triphosphate pyrophosphorylase (utp) | H2O + UTP -> H+ + Diphosphate + UMP | cytosol | 3.6.1.8, 3.6.1.9 | k141_35_flag_1_multi_266_8995_len_129818_75 | -
Ribonucleoside-triphosphate reductase (UTP) (flavodoxin) | Flavodoxin (reduced) - obsolete + UTP -> DUTP + Flavodoxin (oxidized) - obsolete + H2O | cytosol | - | k141_62_flag_0_multi_264_0199_len_759741_151 | -
DUTP diphosphatase | DUTP + H2O -> DUMP + H+ + Diphosphate | cytosol | 3.6.1.-, 3.6.1.23, 3.6.1.9 | k141_69_flag_0_multi_274_9595_len_162335_134 | -
5'-nucleotidase (dUMP) | DUMP + H2O -> Deoxyuridine + Phosphate | cytosol | 3.1.3.5, 3.1.3.89 | k141_45_flag_0_multi_265_9761_len_133440_49 or k141_62_flag_0_multi_264_0199_len_759741_25 or k141_68_flag_0_multi_264_9771_len_276970_131 | -
Deoxyuridine kinase (ATP:Deoxyuridine) | ATP + Deoxyuridine -> ADP + DUMP + H+ | cytosol | 2.7.1.145, 2.7.1.21 | k141_38_flag_0_multi_266_9805_len_163777_63 | -
Thymidylate synthase | DUMP + 5,10-Methylenetetrahydrofolate -> 7,8-Dihydrofolate + DTMP | cytosol | 2.1.1.45 | k141_37_flag_0_multi_272_0000_len_139447_11 | -
DTMP kinase | ATP + DTMP <-> ADP + DTDP | cytosol | 2.7.4.12, 2.7.4.13, 2.7.4.9 | k141_68_flag_0_multi_264_9771_len_276970_43 | -
Nucleoside-diphosphate kinase (ATP:dTDP) | ATP + DTDP <-> ADP + DTTP | cytosol | 2.7.4.6 | - | -
Nucleoside triphosphate pyrophosphorylase (dttp) | DTTP + H2O -> DTMP + H+ + Diphosphate | cytosol | 3.6.1.19, 3.6.1.9 | k141_35_flag_1_multi_266_8995_len_129818_75 | -
5'-nucleotidase (dTMP) | DTMP + H2O -> Phosphate + Thymidine | cytosol | 3.1.3.35, 3.1.3.5, 3.1.3.89 | k141_45_flag_0_multi_265_9761_len_133440_49 or k141_62_flag_0_multi_264_0199_len_759741_25 or k141_68_flag_0_multi_264_9771_len_276970_131 | -
Thymidine kinase (ATP:thymidine) | ATP + Thymidine -> ADP + DTMP + H+ | cytosol | 2.7.1.145, 2.7.1.21 | k141_38_flag_0_multi_266_9805_len_163777_63 | -
Uridylate kinase (dUMP) | ATP + DUMP <-> ADP + DUDP | cytosol | 2.7.4.13, 2.7.4.4, 2.7.4.9 | k141_20_flag_0_multi_260_8889_len_56284_35 | -
Nicotinate-nucleotide adenylyltransferase | ATP + H+ + Nicotinate D-ribonucleotide <-> Deamino-NAD+ + Diphosphate | cytosol | 2.7.7.1, 2.7.7.18 | - | -
5'-nucleotidase (CMP) | CMP + H2O -> Cytidine + Phosphate | cytosol | 3.1.3.5, 3.1.3.91 | k141_45_flag_0_multi_265_9761_len_133440_49 or k141_68_flag_0_multi_264_9771_len_276970_131 | -
5'-nucleotidase (AMP) | AMP + H2O -> Adenosine + Phosphate | cytosol | 3.1.3.5 | k141_45_flag_0_multi_265_9761_len_133440_49 or k141_68_flag_0_multi_264_9771_len_276970_131 | -
Adenosine kinase | Adenosine + ATP -> ADP + AMP + H+ | cytosol | 2.7.1.20, 2.7.1.74 | k141_60_flag_0_multi_259_7591_len_25947_14 | -
Nucleoside-triphosphatase (GTP) | GTP + H2O -> GDP + H+ + Phosphate | cytosol | 3.6.1.15, 3.6.1.5, 3.6.5.1, 3.6.5.2, 3.6.5.3, 3.6.5.4, 3.6.5.5, 3.6.5.6 | k141_59_flag_0_multi_267_0000_len_79718_48 | -
Nucleoside-triphosphatase (CTP) | CTP + H2O -> CDP + H+ + Phosphate | cytosol | 3.6.1.15, 3.6.1.5 | k141_59_flag_0_multi_267_0000_len_79718_48 | -
Nucleoside triphosphate pyrophosphorylase (gtp) | GTP + H2O -> GMP + H+ + Diphosphate | cytosol | 3.6.1.-, 3.6.1.8, 3.6.1.9 | k141_35_flag_1_multi_266_8995_len_129818_75 or k141_37_flag_0_multi_272_0000_len_139447_6 | -
Nucleoside triphosphate pyrophosphorylase (ctp) | CTP + H2O -> CMP + H+ + Diphosphate | cytosol | 3.6.1.65, 3.6.1.8, 3.6.1.9 | k141_35_flag_1_multi_266_8995_len_129818_75 or k141_37_flag_0_multi_272_0000_len_139447_6 | -
Nucleoside triphosphate pyrophosphorylase (atp) | ATP + H2O -> AMP + H+ + Diphosphate | cytosol | 3.6.1.8, 3.6.1.9 | k141_35_flag_1_multi_266_8995_len_129818_75 | -
3',5'-cyclic-nucleotide phosphodiesterase | CAMP + H2O -> AMP + H+ | cytosol | 3.1.4.17, 3.1.4.53 | k141_57_flag_0_multi_256_9665_len_387475_238 | -
Ribonucleoside-diphosphate reductase (ADP) | ADP + Reduced thioredoxin -> DADP + H2O + Oxidized thioredoxin | cytosol | 1.17.4.1 | k141_38_flag_0_multi_266_9805_len_163777_34 or k141_57_flag_0_multi_256_9665_len_387475_77 or k141_62_flag_0_multi_264_0199_len_759741_28 or k141_67_flag_1_multi_266_0000_len_248294_30 or (k141_45_flag_0_multi_265_9761_len_133440_96 and k141_45_flag_0_multi_265_9761_len_133440_97) | -
Deoxyadenylate kinase | ATP + DAMP <-> ADP + DADP | cytosol | 2.7.4.11, 2.7.4.13, 2.7.4.3 | k141_60_flag_0_multi_259_7591_len_25947_14 | -
Ribonucleoside-diphosphate reductase (ADP) (glutaredoxin) | ADP + Glutaredoxin (reduced) -> DADP + Glutaredoxin (oxidized) + H2O | cytosol | - | k141_67_flag_1_multi_266_0000_len_248294_180 or k141_68_flag_0_multi_264_9771_len_276970_161 or k141_71_flag_0_multi_256_9951_len_625144_402 | -
Ribonucleoside-diphosphate reductase (GDP) | GDP + Reduced thioredoxin -> DGDP + H2O + Oxidized thioredoxin | cytosol | 1.17.4.1 | k141_38_flag_0_multi_266_9805_len_163777_34 or k141_57_flag_0_multi_256_9665_len_387475_77 or k141_62_flag_0_multi_264_0199_len_759741_28 or k141_67_flag_1_multi_266_0000_len_248294_30 or (k141_45_flag_0_multi_265_9761_len_133440_96 and k141_45_flag_0_multi_265_9761_len_133440_97) | -
Deoxyguanylate kinase (dGMP:ATP) | ATP + DGMP <-> ADP + DGDP | cytosol | 2.7.4.12, 2.7.4.13, 2.7.4.8 | k141_42_flag_0_multi_267_4685_len_96086_84 | -
Ribonucleoside-diphosphate reductase (GDP) (glutaredoxin) | GDP + Glutaredoxin (reduced) -> DGDP + Glutaredoxin (oxidized) + H2O | cytosol | - | k141_67_flag_1_multi_266_0000_len_248294_180 or k141_68_flag_0_multi_264_9771_len_276970_161 or k141_71_flag_0_multi_256_9951_len_625144_402 | -
Ribonucleoside-diphosphate reductase (UDP) | Reduced thioredoxin + UDP -> DUDP + H2O + Oxidized thioredoxin | cytosol | 1.17.4.1 | k141_38_flag_0_multi_266_9805_len_163777_34 or k141_57_flag_0_multi_256_9665_len_387475_77 or k141_62_flag_0_multi_264_0199_len_759741_28 or k141_67_flag_1_multi_266_0000_len_248294_30 or (k141_45_flag_0_multi_265_9761_len_133440_96 and k141_45_flag_0_multi_265_9761_len_133440_97) | -
Ribonucleoside-diphosphate reductase (UDP) (glutaredoxin) | Glutaredoxin (reduced) + UDP -> DUDP + Glutaredoxin (oxidized) + H2O | cytosol | - | k141_67_flag_1_multi_266_0000_len_248294_180 or k141_68_flag_0_multi_264_9771_len_276970_161 or k141_71_flag_0_multi_256_9951_len_625144_402 | -
Ribonucleoside-triphosphate reductase (ATP) (flavodoxin) | ATP + Flavodoxin (reduced) - obsolete -> DATP + Flavodoxin (oxidized) - obsolete + H2O | cytosol | - | k141_62_flag_0_multi_264_0199_len_759741_151 | -
DATP amine hydrolysis (spontaneous) | DATP + H2O + H+ -> DITP(4-) + Ammonium | cytosol | - | none (spontaneous) | -
Nucleoside triphosphate pyrophosphorylase (ditp) | DITP(4-) + H2O -> DIMP C10H12N4O7P + H+ + Diphosphate | cytosol | 3.6.1.-, 3.6.1.66 | k141_42_flag_0_multi_267_4685_len_96086_71 | -
5'-nucleotidase (dIMP) | DIMP C10H12N4O7P + H2O -> Deoxyinosine + Phosphate | cytosol | - | k141_68_flag_0_multi_264_9771_len_276970_131 | -
Nucleoside triphosphate pyrophosphorylase (datp) | DATP + H2O -> DAMP + H+ + Diphosphate | cytosol | 3.6.1.19, 3.6.1.9 | k141_35_flag_1_multi_266_8995_len_129818_75 | -
5'-nucleotidase (dAMP) | DAMP + H2O -> Deoxyadenosine + Phosphate | cytosol | 3.1.3.5, 3.1.3.89 | k141_45_flag_0_multi_265_9761_len_133440_49 or k141_68_flag_0_multi_264_9771_len_276970_131 | -
Ribonucleoside-triphosphate reductase (GTP) (flavodoxin) | Flavodoxin (reduced) - obsolete + GTP -> DGTP + Flavodoxin (oxidized) - obsolete + H2O | cytosol | - | k141_62_flag_0_multi_264_0199_len_759741_151 | -
Nucleoside triphosphate pyrophosphorylase (dgtp) | DGTP + H2O -> DGMP + H+ + Diphosphate | cytosol | 3.6.1.-, 3.6.1.19, 3.6.1.9 | k141_35_flag_1_multi_266_8995_len_129818_75 or k141_37_flag_0_multi_272_0000_len_139447_6 | -
5'-nucleotidase (dGMP) | DGMP + H2O -> Deoxyguanosine + Phosphate | cytosol | 3.1.3.5, 3.1.3.89 | k141_45_flag_0_multi_265_9761_len_133440_49 or k141_68_flag_0_multi_264_9771_len_276970_131 | -
Ribonucleoside-triphosphate reductase (CTP) (flavodoxin) | CTP + Flavodoxin (reduced) - obsolete -> DCTP + Flavodoxin (oxidized) - obsolete + H2O | cytosol | - | k141_62_flag_0_multi_264_0199_len_759741_151 | -
Nucleoside triphosphate pyrophosphorylase (dctp) | DCTP + H2O -> DCMP + H+ + Diphosphate | cytosol | 3.6.1.12, 3.6.1.65, 3.6.1.9 | k141_35_flag_1_multi_266_8995_len_129818_75 or k141_37_flag_0_multi_272_0000_len_139447_6 | -
5'-nucleotidase (dCMP) | DCMP + H2O -> Deoxycytidine + Phosphate | cytosol | 3.1.3.5, 3.1.3.89 | k141_45_flag_0_multi_265_9761_len_133440_49 or k141_68_flag_0_multi_264_9771_len_276970_131 | -

Genes: k141_45_flag_0_multi_265_9761_len_133440_49, k141_60_flag_0_multi_259_7591_len_25947_14, k141_35_flag_1_multi_266_8995_len_129818_77, k141_67_flag_1_multi_266_0000_len_248294_62, k141_45_flag_0_multi_265_9761_len_133440_19, k141_8_flag_1_multi_265_0000_len_30295_14, k141_38_flag_0_multi_266_9805_len_163777_9, k141_49_flag_1_multi_267_0000_len_207387_88, k141_62_flag_0_multi_264_0199_len_759741_55, k141_67_flag_1_multi_266_0000_len_248294_201, k141_57_flag_0_multi_256_9665_len_387475_64, k141_60_flag_0_multi_259_7591_len_25947_11, k141_67_flag_1_multi_266_0000_len_248294_187, k141_42_flag_0_multi_267_4685_len_96086_84, k141_35_flag_1_multi_266_8995_len_129818_25, k141_49_flag_1_multi_267_0000_len_207387_64, k141_57_flag_0_multi_256_9665_len_387475_190, k141_57_flag_0_multi_256_9665_len_387475_320, k141_62_flag_0_multi_264_0199_len_759741_39, k141_62_flag_0_multi_264_0199_len_759741_431, k141_68_flag_0_multi_264_9771_len_276970_20, k141_69_flag_0_multi_274_9595_len_162335_57, k141_71_flag_0_multi_256_9951_len_625144_247, k141_71_flag_0_multi_256_9951_len_625144_37, k141_71_flag_0_multi_256_9951_len_625144_448, k141_74_flag_0_multi_276_0000_len_471354_161, k141_74_flag_0_multi_276_0000_len_471354_162, k141_68_flag_0_multi_264_9771_len_276970_43, k141_38_flag_0_multi_266_9805_len_163777_63, k141_69_flag_0_multi_274_9595_len_162335_134, k141_23_flag_0_multi_261_9546_len_69157_37, k141_20_flag_0_multi_260_8889_len_56284_53, k141_35_flag_1_multi_266_8995_len_129818_68, k141_35_flag_1_multi_266_8995_len_129818_69, k141_74_flag_0_multi_276_0000_len_471354_221, k141_74_flag_0_multi_276_0000_len_471354_222, k141_74_flag_0_multi_276_0000_len_471354_187, k141_74_flag_0_multi_276_0000_len_471354_188, k141_50_flag_1_multi_256_0000_len_29778_10, k141_62_flag_0_multi_264_0199_len_759741_25, k141_68_flag_0_multi_264_9771_len_276970_131, k141_57_flag_0_multi_256_9665_len_387475_59, k141_59_flag_0_multi_267_0000_len_79718_48, k141_35_flag_1_multi_266_8995_len_129818_75, k141_37_flag_0_multi_272_0000_len_139447_6, k141_42_flag_0_multi_267_4685_len_96086_71, k141_57_flag_0_multi_256_9665_len_387475_238, k141_38_flag_0_multi_266_9805_len_163777_34, k141_57_flag_0_multi_256_9665_len_387475_77, k141_62_flag_0_multi_264_0199_len_759741_28, k141_67_flag_1_multi_266_0000_len_248294_30, k141_45_flag_0_multi_265_9761_len_133440_96, k141_45_flag_0_multi_265_9761_len_133440_97, k141_67_flag_1_multi_266_0000_len_248294_180, k141_68_flag_0_multi_264_9771_len_276970_161, k141_71_flag_0_multi_256_9951_len_625144_402, k141_62_flag_0_multi_264_0199_len_759741_151, k141_37_flag_0_multi_272_0000_len_139447_11, k141_20_flag_0_multi_260_8889_len_56284_35, k141_62_flag_0_multi_264_0199_len_759741_658